Male whole body metabolic reconstruction, Harvetta. (Digital-Metabolic-Twin-Centre/gpuGEM): Transport, lysosomal (part 21 of 28)
Organism: Homo sapiens
864 reactions and 25 genes.

608. "V-Type ATPase, H+ Transporting, Lysosomal" (Uterus_ATPasel), EC 3.6.3.14
   H2O [cytosol] + ATP [cytosol] → ADP [cytosol] + Phosphate [cytosol] + Hydrogen Ion [compartment l]
   Genes: ((ATP6V0A4 and ATP6V0B and ATP6V0C and ATP6V0E1 and ATP6V0D2) or (ATP6V0A4 and ATP6V0B and ATP6V0C and ATP6V0E1 and ATP6V0D1) or (ATP6V0B and ATP6V0C and ATP6V0E1 and ATP6V0A1 and ATP6V0D2) or (ATP6V0B and ATP6V0C and ATP6V0E1 and ATP6V0A1 and ATP6V0D1) or (ATP6V0B and ATP6V0C and ATP6V0E1 and ATP6V0A4 and ATP6V0D2) or (ATP6V0B and ATP6V0C and ATP6V0E1 and TCIRG1 and ATP6V0D1) or (ATP6V0B and ATP6V0C and ATP6V0E1 and ATP6V0D2 and ATP6V0A4) or (ATP6V0B and ATP6V0C and ATP6V0E1 and ATP6V0D1 and ATP6V0A2) or (ATP6V0B and ATP6V0C and ATP6V0E1 and TCIRG1 and ATP6V0D2) or (ATP6V0B and ATP6V0C and ATP6V0E1 and ATP6V0A4 and ATP6V0D1) or (ATP6V0B and ATP6V0C and ATP6V0E1 and ATP6V0D2 and ATP6V0A2) or (ATP6V0B and ATP6V0C and ATP6V0E1 and ATP6V0D1 and ATP6V0A4) or (ATP6V0B and ATP6V0C and ATP6V0E1 and TCIRG1 and ATP6V0D2) or (ATP6V0B and ATP6V0C and ATP6V0E1 and TCIRG1 and ATP6V0D1)) and ((ATP6V1D and ATP6V1F and ATP6V1E1 and ATP6V1C2 and ATP6V1A and ATP6V1H and ATP6V1G1 and ATP6V1B2) or (ATP6V1D and ATP6V1F and ATP6V1G3 and ATP6V1C2 and ATP6V1B1 and ATP6V1E2 and ATP6V1H and ATP6V1A) or (ATP6V1D and ATP6V1H and ATP6V1F and ATP6V1G2 and ATP6V1E2 and ATP6V1A and ATP6V1B2 and ATP6V1C1) or (ATP6V1D and ATP6V1F and ATP6V1C2 and ATP6V1G2 and ATP6V1A and ATP6V1E2 and ATP6V1H and ATP6V1B2) or (ATP6V1D and ATP6V1F and ATP6V1G2 and ATP6V1H and ATP6V1E1 and ATP6V1C1 and ATP6V1A and ATP6V1B2) or (ATP6V1D and ATP6V1H and ATP6V1F and ATP6V1G2 and ATP6V1E1 and ATP6V1A and ATP6V1C1 and ATP6V1B2) or (ATP6V1D and ATP6V1H and ATP6V1F and ATP6V1G3 and ATP6V1E1 and ATP6V1B1 and ATP6V1A and ATP6V1C1) or (ATP6V1D and ATP6V1F and ATP6V1C2 and ATP6V1E2 and ATP6V1G3 and ATP6V1H and ATP6V1A and ATP6V1B2) or (ATP6V1D and ATP6V1F and ATP6V1G3 and ATP6V1E1 and ATP6V1B1 and ATP6V1A and ATP6V1H and ATP6V1C1) or (ATP6V1D and ATP6V1F and ATP6V1H and ATP6V1E1 and ATP6V1C2 and ATP6V1G2 and ATP6V1B1 and ATP6V1A) or (ATP6V1D and ATP6V1F and ATP6V1G2 and ATP6V1C1 and ATP6V1A and ATP6V1E2 and ATP6V1H and ATP6V1B2) or (ATP6V1D and ATP6V1H and ATP6V1F and ATP6V1A and ATP6V1E2 and ATP6V1G1 and ATP6V1C1 and ATP6V1B2) or (ATP6V1D and ATP6V1H and ATP6V1F and ATP6V1G2 and ATP6V1C2 and ATP6V1B1 and ATP6V1E2 and ATP6V1A) or (ATP6V1D and ATP6V1F and ATP6V1G2 and ATP6V1B1 and ATP6V1E1 and ATP6V1C1 and ATP6V1A and ATP6V1H) or (ATP6V1D and ATP6V1F and ATP6V1E2 and ATP6V1G3 and ATP6V1H and ATP6V1A and ATP6V1B2 and ATP6V1C1) or (ATP6V1D and ATP6V1H and ATP6V1F and ATP6V1G2 and ATP6V1E2 and ATP6V1C1 and ATP6V1A and ATP6V1B2) or (ATP6V1D and ATP6V1F and ATP6V1H and ATP6V1E1 and ATP6V1B1 and ATP6V1A and ATP6V1G3 and ATP6V1C1) or (ATP6V1D and ATP6V1H and ATP6V1F and ATP6V1G2 and ATP6V1E1 and ATP6V1C1 and ATP6V1B1 and ATP6V1A) or (ATP6V1D and ATP6V1F and ATP6V1E1 and ATP6V1A and ATP6V1H and ATP6V1G3 and ATP6V1C1 and ATP6V1B2) or (ATP6V1D and ATP6V1H and ATP6V1F and ATP6V1G2 and ATP6V1B1 and ATP6V1E2 and ATP6V1C1 and ATP6V1A) or (ATP6V1D and ATP6V1F and ATP6V1G2 and ATP6V1E2 and ATP6V1H and ATP6V1A and ATP6V1B2 and ATP6V1C1) or (ATP6V1D and ATP6V1H and ATP6V1F and ATP6V1B1 and ATP6V1A and ATP6V1E2 and ATP6V1G1 and ATP6V1C1) or (ATP6V1D and ATP6V1H and ATP6V1F and ATP6V1G2 and ATP6V1B1 and ATP6V1E2 and ATP6V1C1 and ATP6V1A) or (ATP6V1D and ATP6V1F and ATP6V1G3 and ATP6V1C2 and ATP6V1B1 and ATP6V1A and ATP6V1E2 and ATP6V1H) or (ATP6V1D and ATP6V1F and ATP6V1C2 and ATP6V1B1 and ATP6V1E2 and ATP6V1G3 and ATP6V1H and ATP6V1A) or (ATP6V1D and ATP6V1F and ATP6V1G2 and ATP6V1B1 and ATP6V1H and ATP6V1E1 and ATP6V1A and ATP6V1C1) or (ATP6V1D and ATP6V1H and ATP6V1F and ATP6V1G3 and ATP6V1E1 and ATP6V1C1 and ATP6V1A and ATP6V1B2) or (ATP6V1D and ATP6V1H and ATP6V1F and ATP6V1G3 and ATP6V1E2 and ATP6V1A and ATP6V1B2 and ATP6V1C1) or (ATP6V1D and ATP6V1F and ATP6V1G3 and ATP6V1E1 and ATP6V1A and ATP6V1H and ATP6V1C1 and ATP6V1B2) or (ATP6V1D and ATP6V1H and ATP6V1F and ATP6V1B1 and ATP6V1E2 and ATP6V1G3 and ATP6V1C1 and ATP6V1A) or (ATP6V1D and ATP6V1F and ATP6V1E2 and ATP6V1G3 and ATP6V1H and ATP6V1C1 and ATP6V1A and ATP6V1B2) or (ATP6V1D and ATP6V1F and ATP6V1C2 and ATP6V1G2 and ATP6V1B1 and ATP6V1E2 and ATP6V1H and ATP6V1A) or (ATP6V1D and ATP6V1H and ATP6V1F and ATP6V1G3 and ATP6V1E1 and ATP6V1C2 and ATP6V1A and ATP6V1B2) or (ATP6V1D and ATP6V1H and ATP6V1F and ATP6V1C2 and ATP6V1A and ATP6V1E2 and ATP6V1G1 and ATP6V1B2) or (ATP6V1D and ATP6V1F and ATP6V1C1 and ATP6V1G2 and ATP6V1A and ATP6V1E2 and ATP6V1H and ATP6V1B2) or (ATP6V1D and ATP6V1F and ATP6V1G3 and ATP6V1B1 and ATP6V1E2 and ATP6V1H and ATP6V1C1 and ATP6V1A) or (ATP6V1D and ATP6V1H and ATP6V1F and ATP6V1E1 and ATP6V1G2 and ATP6V1B1 and ATP6V1A and ATP6V1C1) or (ATP6V1D and ATP6V1F and ATP6V1H and ATP6V1G3 and ATP6V1E1 and ATP6V1C2 and ATP6V1A and ATP6V1B2) or (ATP6V1D and ATP6V1H and ATP6V1F and ATP6V1E1 and ATP6V1C1 and ATP6V1A and ATP6V1G3 and ATP6V1B2) or (ATP6V1D and ATP6V1H and ATP6V1F and ATP6V1G2 and ATP6V1E2 and ATP6V1C1 and ATP6V1A and ATP6V1B2) or (ATP6V1D and ATP6V1F and ATP6V1G2 and ATP6V1H and ATP6V1E1 and ATP6V1A and ATP6V1B2 and ATP6V1C1) or (ATP6V1D and ATP6V1F and ATP6V1G2 and ATP6V1E1 and ATP6V1C1 and ATP6V1A and ATP6V1H and ATP6V1B2) or (ATP6V1D and ATP6V1F and ATP6V1G2 and ATP6V1E2 and ATP6V1H and ATP6V1A and ATP6V1B2 and ATP6V1C1) or (ATP6V1D and ATP6V1F and ATP6V1G3 and ATP6V1E1 and ATP6V1C1 and ATP6V1A and ATP6V1H and ATP6V1B2) or (ATP6V1D and ATP6V1F and ATP6V1G3 and ATP6V1E2 and ATP6V1H and ATP6V1C1 and ATP6V1A and ATP6V1B2) or (ATP6V1D and ATP6V1F and ATP6V1E1 and ATP6V1C1 and ATP6V1A and ATP6V1H and ATP6V1G1 and ATP6V1B2) or (ATP6V1D and ATP6V1F and ATP6V1G2 and ATP6V1B1 and ATP6V1H and ATP6V1E1 and ATP6V1C1 and ATP6V1A) or (ATP6V1D and ATP6V1F and ATP6V1E1 and ATP6V1C2 and ATP6V1A and ATP6V1H and ATP6V1G3 and ATP6V1B2) or (ATP6V1D and ATP6V1H and ATP6V1F and ATP6V1E1 and ATP6V1C2 and ATP6V1A and ATP6V1G1 and ATP6V1B2) or (ATP6V1D and ATP6V1F and ATP6V1G3 and ATP6V1B1 and ATP6V1E2 and ATP6V1H and ATP6V1A and ATP6V1C1) or (ATP6V1D and ATP6V1F and ATP6V1H and ATP6V1G3 and ATP6V1E1 and ATP6V1B1 and ATP6V1A and ATP6V1C1) or (ATP6V1D and ATP6V1F and ATP6V1H and ATP6V1E1 and ATP6V1A and ATP6V1G3 and ATP6V1C1 and ATP6V1B2) or (ATP6V1D and ATP6V1F and ATP6V1A and ATP6V1E2 and ATP6V1H and ATP6V1G1 and ATP6V1C1 and ATP6V1B2) or (ATP6V1D and ATP6V1F and ATP6V1G2 and ATP6V1B1 and ATP6V1E2 and ATP6V1H and ATP6V1C1 and ATP6V1A) or (ATP6V1D and ATP6V1F and ATP6V1H and ATP6V1G3 and ATP6V1E1 and ATP6V1C1 and ATP6V1B1 and ATP6V1A) or (ATP6V1D and ATP6V1H and ATP6V1F and ATP6V1E1 and ATP6V1C2 and ATP6V1G2 and ATP6V1A and ATP6V1B2) or (ATP6V1D and ATP6V1F and ATP6V1G2 and ATP6V1B1 and ATP6V1H and ATP6V1E1 and ATP6V1A and ATP6V1C1) or (ATP6V1D and ATP6V1F and ATP6V1C2 and ATP6V1A and ATP6V1E2 and ATP6V1H and ATP6V1G1 and ATP6V1B2) or (ATP6V1D and ATP6V1H and ATP6V1F and ATP6V1E1 and ATP6V1C1 and ATP6V1A and ATP6V1G1 and ATP6V1B2) or (ATP6V1D and ATP6V1H and ATP6V1F and ATP6V1B1 and ATP6V1G3 and ATP6V1E1 and ATP6V1C1 and ATP6V1A) or (ATP6V1D and ATP6V1H and ATP6V1F and ATP6V1C1 and ATP6V1B1 and ATP6V1A and ATP6V1E2 and ATP6V1G1) or (ATP6V1D and ATP6V1F and ATP6V1E1 and ATP6V1C2 and ATP6V1B1 and ATP6V1A and ATP6V1H and ATP6V1G3) or (ATP6V1D and ATP6V1H and ATP6V1F and ATP6V1G2 and ATP6V1B1 and ATP6V1E2 and ATP6V1A and ATP6V1C1) or (ATP6V1D and ATP6V1H and ATP6V1F and ATP6V1C2 and ATP6V1B1 and ATP6V1A and ATP6V1E2 and ATP6V1G1) or (ATP6V1D and ATP6V1F and ATP6V1H and ATP6V1E1 and ATP6V1C2 and ATP6V1A and ATP6V1G3 and ATP6V1B2) or (ATP6V1D and ATP6V1F and ATP6V1C2 and ATP6V1A and ATP6V1E2 and ATP6V1H and ATP6V1G3 and ATP6V1B2) or (ATP6V1D and ATP6V1F and ATP6V1G2 and ATP6V1H and ATP6V1E1 and ATP6V1A and ATP6V1B2 and ATP6V1C1) or (ATP6V1D and ATP6V1F and ATP6V1G2 and ATP6V1H and ATP6V1E1 and ATP6V1C2 and ATP6V1A and ATP6V1B2) or (ATP6V1D and ATP6V1F and ATP6V1G3 and ATP6V1C2 and ATP6V1A and ATP6V1E2 and ATP6V1H and ATP6V1B2) or (ATP6V1D and ATP6V1F and ATP6V1E1 and ATP6V1C1 and ATP6V1A and ATP6V1H and ATP6V1G3 and ATP6V1B2) or (ATP6V1D and ATP6V1H and ATP6V1F and ATP6V1G3 and ATP6V1B1 and ATP6V1E2 and ATP6V1C1 and ATP6V1A) or (ATP6V1D and ATP6V1F and ATP6V1H and ATP6V1C2 and ATP6V1B1 and ATP6V1A and ATP6V1E2 and ATP6V1G1) or (ATP6V1D and ATP6V1H and ATP6V1F and ATP6V1E2 and ATP6V1G3 and ATP6V1A and ATP6V1B2 and ATP6V1C1) or (ATP6V1D and ATP6V1H and ATP6V1F and ATP6V1C2 and ATP6V1E2 and ATP6V1G3 and ATP6V1A and ATP6V1B2) or (ATP6V1D and ATP6V1F and ATP6V1B1 and ATP6V1G1 and ATP6V1H and ATP6V1E1 and ATP6V1C1 and ATP6V1A) or (ATP6V1D and ATP6V1H and ATP6V1F and ATP6V1E1 and ATP6V1C1 and ATP6V1B1 and ATP6V1A and ATP6V1G1) or (ATP6V1D and ATP6V1F and ATP6V1G2 and ATP6V1B1 and ATP6V1A and ATP6V1E2 and ATP6V1H and ATP6V1C1) or (ATP6V1D and ATP6V1F and ATP6V1H and ATP6V1G3 and ATP6V1E1 and ATP6V1C2 and ATP6V1B1 and ATP6V1A) or (ATP6V1D and ATP6V1F and ATP6V1B1 and ATP6V1G1 and ATP6V1H and ATP6V1E1 and ATP6V1A and ATP6V1C1) or (ATP6V1D and ATP6V1F and ATP6V1G1 and ATP6V1H and ATP6V1E1 and ATP6V1A and ATP6V1B2 and ATP6V1C1) or (ATP6V1D and ATP6V1F and ATP6V1E1 and ATP6V1C2 and ATP6V1B1 and ATP6V1A and ATP6V1H and ATP6V1G1) or (ATP6V1D and ATP6V1H and ATP6V1F and ATP6V1G2 and ATP6V1C2 and ATP6V1E2 and ATP6V1A and ATP6V1B2) or (ATP6V1D and ATP6V1F and ATP6V1E1 and ATP6V1C2 and ATP6V1G2 and ATP6V1B1 and ATP6V1A and ATP6V1H) or (ATP6V1D and ATP6V1F and ATP6V1B1 and ATP6V1E2 and ATP6V1G3 and ATP6V1H and ATP6V1A and ATP6V1C1) or (ATP6V1D and ATP6V1F and ATP6V1B1 and ATP6V1G3 and ATP6V1E1 and ATP6V1C1 and ATP6V1A and ATP6V1H) or (ATP6V1D and ATP6V1H and ATP6V1F and ATP6V1G3 and ATP6V1C2 and ATP6V1B1 and ATP6V1E2 and ATP6V1A) or (ATP6V1D and ATP6V1H and ATP6V1F and ATP6V1E1 and ATP6V1B1 and ATP6V1A and ATP6V1G3 and ATP6V1C1) or (ATP6V1D and ATP6V1H and ATP6V1F and ATP6V1G3 and ATP6V1E2 and ATP6V1C1 and ATP6V1A and ATP6V1B2) or (ATP6V1D and ATP6V1F and ATP6V1E1 and ATP6V1B1 and ATP6V1A and ATP6V1H and ATP6V1G1 and ATP6V1C1) or (ATP6V1D and ATP6V1F and ATP6V1G2 and ATP6V1C2 and ATP6V1B1 and ATP6V1E2 and ATP6V1H and ATP6V1A) or (ATP6V1D and ATP6V1F and ATP6V1H and ATP6V1E1 and ATP6V1C1 and ATP6V1A and ATP6V1G3 and ATP6V1B2) or (ATP6V1D and ATP6V1F and ATP6V1C2 and ATP6V1G2 and ATP6V1E2 and ATP6V1H and ATP6V1A and ATP6V1B2) or (ATP6V1D and ATP6V1F and ATP6V1G2 and ATP6V1B1 and ATP6V1E2 and ATP6V1H and ATP6V1A and ATP6V1C1) or (ATP6V1D and ATP6V1H and ATP6V1F and ATP6V1E1 and ATP6V1A and ATP6V1G1 and ATP6V1C1 and ATP6V1B2) or (ATP6V1D and ATP6V1F and ATP6V1G2 and ATP6V1B1 and ATP6V1A and ATP6V1E2 and ATP6V1H and ATP6V1C1) or (ATP6V1D and ATP6V1F and ATP6V1G2 and ATP6V1B1 and ATP6V1H and ATP6V1E1 and ATP6V1C1 and ATP6V1A) or (ATP6V1D and ATP6V1H and ATP6V1F and ATP6V1G2 and ATP6V1E1 and ATP6V1C1 and ATP6V1A and ATP6V1B2) or (ATP6V1D and ATP6V1F and ATP6V1G2 and ATP6V1H and ATP6V1E1 and ATP6V1C1 and ATP6V1A and ATP6V1B2) or (ATP6V1D and ATP6V1F and ATP6V1G3 and ATP6V1C1 and ATP6V1A and ATP6V1E2 and ATP6V1H and ATP6V1B2) or (ATP6V1D and ATP6V1H and ATP6V1F and ATP6V1G3 and ATP6V1E1 and ATP6V1A and ATP6V1C1 and ATP6V1B2) or (ATP6V1D and ATP6V1F and ATP6V1G2 and ATP6V1C2 and ATP6V1A and ATP6V1E2 and ATP6V1H and ATP6V1B2) or (ATP6V1D and ATP6V1F and ATP6V1G3 and ATP6V1E2 and ATP6V1H and ATP6V1A and ATP6V1B2 and ATP6V1C1) or (ATP6V1D and ATP6V1F and ATP6V1G2 and ATP6V1E1 and ATP6V1A and ATP6V1H and ATP6V1B2 and ATP6V1C1) or (ATP6V1D and ATP6V1F and ATP6V1G2 and ATP6V1B1 and ATP6V1E1 and ATP6V1A and ATP6V1H and ATP6V1C1) or (ATP6V1D and ATP6V1F and ATP6V1H and ATP6V1C2 and ATP6V1A and ATP6V1E2 and ATP6V1G1 and ATP6V1B2) or (ATP6V1D and ATP6V1F and ATP6V1G3 and ATP6V1C1 and ATP6V1B1 and ATP6V1A and ATP6V1E2 and ATP6V1H) or (ATP6V1D and ATP6V1H and ATP6V1F and ATP6V1G2 and ATP6V1B1 and ATP6V1E2 and ATP6V1A and ATP6V1C1) or (ATP6V1D and ATP6V1F and ATP6V1G3 and ATP6V1A and ATP6V1E2 and ATP6V1H and ATP6V1C1 and ATP6V1B2) or (ATP6V1D and ATP6V1F and ATP6V1G3 and ATP6V1E1 and ATP6V1C1 and ATP6V1B1 and ATP6V1A and ATP6V1H) or (ATP6V1D and ATP6V1H and ATP6V1F and ATP6V1G3 and ATP6V1E1 and ATP6V1C2 and ATP6V1B1 and ATP6V1A) or (ATP6V1D and ATP6V1F and ATP6V1H and ATP6V1G3 and ATP6V1E1 and ATP6V1A and ATP6V1C1 and ATP6V1B2) or (ATP6V1D and ATP6V1H and ATP6V1F and ATP6V1G2 and ATP6V1E2 and ATP6V1A and ATP6V1B2 and ATP6V1C1) or (ATP6V1D and ATP6V1F and ATP6V1H and ATP6V1B1 and ATP6V1A and ATP6V1E2 and ATP6V1G1 and ATP6V1C1) or (ATP6V1D and ATP6V1F and ATP6V1H and ATP6V1G3 and ATP6V1E1 and ATP6V1C1 and ATP6V1A and ATP6V1B2) or (ATP6V1D and ATP6V1F and ATP6V1E1 and ATP6V1C2 and ATP6V1G2 and ATP6V1A and ATP6V1H and ATP6V1B2) or (ATP6V1D and ATP6V1F and ATP6V1C1 and ATP6V1G2 and ATP6V1B1 and ATP6V1A and ATP6V1E2 and ATP6V1H) or (ATP6V1D and ATP6V1H and ATP6V1F and ATP6V1G3 and ATP6V1C2 and ATP6V1E2 and ATP6V1A and ATP6V1B2) or (ATP6V1D and ATP6V1F and ATP6V1H and ATP6V1E1 and ATP6V1C2 and ATP6V1B1 and ATP6V1A and ATP6V1G3) or (ATP6V1D and ATP6V1H and ATP6V1F and ATP6V1E1 and ATP6V1C2 and ATP6V1B1 and ATP6V1A and ATP6V1G1) or (ATP6V1D and ATP6V1F and ATP6V1C1 and ATP6V1A and ATP6V1E2 and ATP6V1H and ATP6V1G3 and ATP6V1B2) or (ATP6V1D and ATP6V1F and ATP6V1E1 and ATP6V1A and ATP6V1H and ATP6V1G1 and ATP6V1C1 and ATP6V1B2) or (ATP6V1D and ATP6V1H and ATP6V1F and ATP6V1G2 and ATP6V1E1 and ATP6V1B1 and ATP6V1A and ATP6V1C1) or (ATP6V1D and ATP6V1F and ATP6V1G2 and ATP6V1H and ATP6V1E1 and ATP6V1C2 and ATP6V1B1 and ATP6V1A) or (ATP6V1D and ATP6V1F and ATP6V1C1 and ATP6V1A and ATP6V1E2 and ATP6V1H and ATP6V1G1 and ATP6V1B2) or (ATP6V1D and ATP6V1F and ATP6V1B1 and ATP6V1A and ATP6V1E2 and ATP6V1H and ATP6V1G1 and ATP6V1C1) or (ATP6V1D and ATP6V1F and ATP6V1G2 and ATP6V1E2 and ATP6V1H and ATP6V1C1 and ATP6V1A and ATP6V1B2) or (ATP6V1D and ATP6V1H and ATP6V1F and ATP6V1E1 and ATP6V1C2 and ATP6V1G2 and ATP6V1B1 and ATP6V1A) or (ATP6V1D and ATP6V1H and ATP6V1F and ATP6V1E2 and ATP6V1G3 and ATP6V1C1 and ATP6V1A and ATP6V1B2) or (ATP6V1D and ATP6V1F and ATP6V1E1 and ATP6V1B1 and ATP6V1A and ATP6V1H and ATP6V1G3 and ATP6V1C1) or (ATP6V1D and ATP6V1H and ATP6V1F and ATP6V1C1 and ATP6V1A and ATP6V1E2 and ATP6V1G1 and ATP6V1B2) or (ATP6V1D and ATP6V1F and ATP6V1G2 and ATP6V1E1 and ATP6V1C1 and ATP6V1A and ATP6V1H and ATP6V1B2) or (ATP6V1D and ATP6V1F and ATP6V1G1 and ATP6V1H and ATP6V1E1 and ATP6V1C1 and ATP6V1A and ATP6V1B2) or (ATP6V1D and ATP6V1H and ATP6V1F and ATP6V1E1 and ATP6V1C1 and ATP6V1G2 and ATP6V1B1 and ATP6V1A) or (ATP6V1D and ATP6V1F and ATP6V1G3 and ATP6V1B1 and ATP6V1A and ATP6V1E2 and ATP6V1H and ATP6V1C1) or (ATP6V1D and ATP6V1F and ATP6V1G3 and ATP6V1E1 and ATP6V1C2 and ATP6V1A and ATP6V1H and ATP6V1B2) or (ATP6V1D and ATP6V1F and ATP6V1G2 and ATP6V1A and ATP6V1E2 and ATP6V1H and ATP6V1C1 and ATP6V1B2) or (ATP6V1D and ATP6V1F and ATP6V1G2 and ATP6V1C2 and ATP6V1E2 and ATP6V1H and ATP6V1A and ATP6V1B2) or (ATP6V1D and ATP6V1F and ATP6V1H and ATP6V1C1 and ATP6V1B1 and ATP6V1A and ATP6V1E2 and ATP6V1G1) or (ATP6V1D and ATP6V1H and ATP6V1F and ATP6V1E1 and ATP6V1C2 and ATP6V1A and ATP6V1G3 and ATP6V1B2) or (ATP6V1D and ATP6V1H and ATP6V1F and ATP6V1C2 and ATP6V1G2 and ATP6V1B1 and ATP6V1E2 and ATP6V1A) or (ATP6V1D and ATP6V1F and ATP6V1G2 and ATP6V1E1 and ATP6V1A and ATP6V1H and ATP6V1B2 and ATP6V1C1) or (ATP6V1D and ATP6V1F and ATP6V1G2 and ATP6V1C2 and ATP6V1B1 and ATP6V1A and ATP6V1E2 and ATP6V1H) or (ATP6V1D and ATP6V1F and ATP6V1H and ATP6V1E1 and ATP6V1C2 and ATP6V1A and ATP6V1G1 and ATP6V1B2) or (ATP6V1D and ATP6V1F and ATP6V1C2 and ATP6V1G2 and ATP6V1B1 and ATP6V1A and ATP6V1E2 and ATP6V1H) or (ATP6V1D and ATP6V1H and ATP6V1F and ATP6V1C2 and ATP6V1G2 and ATP6V1E2 and ATP6V1A and ATP6V1B2) or (ATP6V1D and ATP6V1F and ATP6V1B1 and ATP6V1E2 and ATP6V1G3 and ATP6V1H and ATP6V1C1 and ATP6V1A) or (ATP6V1D and ATP6V1F and ATP6V1H and ATP6V1E1 and ATP6V1C2 and ATP6V1G2 and ATP6V1A and ATP6V1B2) or (ATP6V1D and ATP6V1F and ATP6V1G2 and ATP6V1E1 and ATP6V1C2 and ATP6V1B1 and ATP6V1A and ATP6V1H) or (ATP6V1D and ATP6V1H and ATP6V1F and ATP6V1E1 and ATP6V1C1 and ATP6V1G2 and ATP6V1A and ATP6V1B2) or (ATP6V1D and ATP6V1F and ATP6V1H and ATP6V1A and ATP6V1E2 and ATP6V1G1 and ATP6V1C1 and ATP6V1B2) or (ATP6V1D and ATP6V1F and ATP6V1G2 and ATP6V1E2 and ATP6V1H and ATP6V1C1 and ATP6V1A and ATP6V1B2) or (ATP6V1D and ATP6V1F and ATP6V1G2 and ATP6V1B1 and ATP6V1E2 and ATP6V1H and ATP6V1A and ATP6V1C1) or (ATP6V1D and ATP6V1F and ATP6V1G2 and ATP6V1B1 and ATP6V1E2 and ATP6V1H and ATP6V1C1 and ATP6V1A) or (ATP6V1D and ATP6V1F and ATP6V1C1 and ATP6V1B1 and ATP6V1A and ATP6V1E2 and ATP6V1H and ATP6V1G3) or (ATP6V1D and ATP6V1F and ATP6V1G2 and ATP6V1E1 and ATP6V1C2 and ATP6V1A and ATP6V1H and ATP6V1B2) or (ATP6V1D and ATP6V1F and ATP6V1H and ATP6V1C1 and ATP6V1A and ATP6V1E2 and ATP6V1G1 and ATP6V1B2) or (ATP6V1D and ATP6V1F and ATP6V1G3 and ATP6V1C2 and ATP6V1E2 and ATP6V1H and ATP6V1A and ATP6V1B2) or (ATP6V1D and ATP6V1F and ATP6V1C1 and ATP6V1B1 and ATP6V1A and ATP6V1E2 and ATP6V1H and ATP6V1G1) or (ATP6V1D and ATP6V1F and ATP6V1E1 and ATP6V1C1 and ATP6V1B1 and ATP6V1A and ATP6V1H and ATP6V1G1) or (ATP6V1D and ATP6V1H and ATP6V1F and ATP6V1G2 and ATP6V1E1 and ATP6V1C2 and ATP6V1B1 and ATP6V1A) or (ATP6V1D and ATP6V1F and ATP6V1C2 and ATP6V1B1 and ATP6V1A and ATP6V1E2 and ATP6V1H and ATP6V1G1) or (ATP6V1D and ATP6V1F and ATP6V1G3 and ATP6V1E1 and ATP6V1C2 and ATP6V1B1 and ATP6V1A and ATP6V1H) or (ATP6V1D and ATP6V1F and ATP6V1G2 and ATP6V1B1 and ATP6V1E1 and ATP6V1A and ATP6V1H and ATP6V1C1) or (ATP6V1D and ATP6V1H and ATP6V1F and ATP6V1E1 and ATP6V1G2 and ATP6V1A and ATP6V1C1 and ATP6V1B2) or (ATP6V1D and ATP6V1H and ATP6V1F and ATP6V1B1 and ATP6V1E2 and ATP6V1G3 and ATP6V1A and ATP6V1C1) or (ATP6V1D and ATP6V1F and ATP6V1G2 and ATP6V1A and ATP6V1E2 and ATP6V1H and ATP6V1C1 and ATP6V1B2) or (ATP6V1D and ATP6V1H and ATP6V1F and ATP6V1C2 and ATP6V1B1 and ATP6V1E2 and ATP6V1G3 and ATP6V1A) or (ATP6V1D and ATP6V1H and ATP6V1F and ATP6V1G3 and ATP6V1B1 and ATP6V1E2 and ATP6V1A and ATP6V1C1) or (ATP6V1D and ATP6V1F and ATP6V1A and ATP6V1E2 and ATP6V1H and ATP6V1G3 and ATP6V1C1 and ATP6V1B2) or (ATP6V1D and ATP6V1F and ATP6V1G2 and ATP6V1C1 and ATP6V1B1 and ATP6V1A and ATP6V1E2 and ATP6V1H) or (ATP6V1D and ATP6V1H and ATP6V1F and ATP6V1E1 and ATP6V1C2 and ATP6V1B1 and ATP6V1A and ATP6V1G3) or (ATP6V1D and ATP6V1H and ATP6V1F and ATP6V1E1 and ATP6V1B1 and ATP6V1A and ATP6V1G1 and ATP6V1C1) or (ATP6V1D and ATP6V1H and ATP6V1F and ATP6V1E1 and ATP6V1A and ATP6V1G3 and ATP6V1C1 and ATP6V1B2) or (ATP6V1D and ATP6V1F and ATP6V1H and ATP6V1E1 and ATP6V1C2 and ATP6V1B1 and ATP6V1A and ATP6V1G1) or (ATP6V1D and ATP6V1F and ATP6V1B1 and ATP6V1A and ATP6V1E2 and ATP6V1H and ATP6V1G3 and ATP6V1C1) or (ATP6V1D and ATP6V1F and ATP6V1C2 and ATP6V1B1 and ATP6V1A and ATP6V1E2 and ATP6V1H and ATP6V1G3) or (ATP6V1D and ATP6V1H and ATP6V1F and ATP6V1G3 and ATP6V1E1 and ATP6V1C1 and ATP6V1B1 and ATP6V1A) or (ATP6V1D and ATP6V1F and ATP6V1G2 and ATP6V1B1 and ATP6V1E1 and ATP6V1C1 and ATP6V1A and ATP6V1H) or (ATP6V1D and ATP6V1H and ATP6V1F and ATP6V1G2 and ATP6V1E1 and ATP6V1C2 and ATP6V1A and ATP6V1B2) or (ATP6V1D and ATP6V1F and ATP6V1B1 and ATP6V1G3 and ATP6V1H and ATP6V1E1 and ATP6V1C1 and ATP6V1A))

609. "Chondroitin Sulfate A Transport, Extracellular to Lysosome" (Uterus_CSPG_Atly)
   Chondroitin Sulfate A (GalNac4S-Glca) Proteoglycan [extracellular space] → Chondroitin Sulfate A (GalNac4S-Glca) Proteoglycan [compartment l]
   MetaNetX MNXR96930

610. "Chondroitin Sulfate B Transport, Extracellular to Lysosome" (Uterus_CSPG_Btly)
   Chondroitin Sulfate B / Dermatan Sulfate (Idoa2S-GalNac4S) Proteoglycan [extracellular space] → Chondroitin Sulfate B / Dermatan Sulfate (Idoa2S-GalNac4S) Proteoglycan [compartment l]
   MetaNetX MNXR96931

611. Transport of Galactosyl Glucosyl Ceramide (Uterus_GALGLUSIDEtl)
   Galactosyl Glucosyl Ceramide [cytosol] ⇌ Galactosyl Glucosyl Ceramide [compartment l]
   MetaNetX MNXR99974

612. Galactose Efflux from Lysosome (Uterus_GALtly)
   D-Galactose [compartment l] → D-Galactose [cytosol]
   MetaNetX MNXR100025

613. "Glutamate Transport, Lysosomal" (Uterus_GLUt7l)
   L-Glutamic acid [compartment l] → L-Glutamic acid [cytosol]
   MetaNetX MNXR100301

614. "H2O Transport, Lysosomal" (Uterus_H2Otly)
   H2O [cytosol] ⇌ H2O [compartment l]
   MetaNetX MNXR98641

615. "Hyaluronan Transport, Extracellular to Lysosome" (Uterus_HAtly), EC 3.2.1.35
   Hyaluronic acid [extracellular space] → Hyaluronic acid [compartment l]
   MetaNetX MNXR100564

616. "Heparan Sulfate Transport, Extracellular to Lysosome" (Uterus_HSPGtly)
   Heparan Sulfate Proteoglycan [extracellular space] → Heparan Sulfate Proteoglycan [compartment l]
   MetaNetX MNXR100739

617. "Keratan Sulfate Ii (Core 2) Transport, Extracellular to Lysosome" (Uterus_KSII_CORE2tly)
   Keratan Sulfate Ii (Core 2-Linked) [extracellular space] → Keratan Sulfate Ii (Core 2-Linked) [compartment l]
   MetaNetX MNXR100943

618. Fatty Acid Intracellular Transport (Uterus_Rtotaltl)
   R Total [cytosol] ⇌ R Total [compartment l]
   MetaNetX MNXR104110

619. Transport of Sulfatide Galactocerebroside (Uterus_SGALSIDEtl)
   Sulfatide Galactocerebroside [cytosol] ⇌ Sulfatide Galactocerebroside [compartment l]
   MetaNetX MNXR104359

620. "Sulfate Transport, Lysosomal" (Uterus_SO4tl)
   Sulfate [compartment l] ⇌ Sulfate [cytosol]
   MetaNetX MNXR104469

621. Sphingosine Intracellular Transport (Uterus_SPHINGStl)
   Sphingosine [cytosol] ⇌ Sphingosine [compartment l]
   MetaNetX MNXR104484

622. UDPacgal Intracellular Transport (Uterus_UDPACGALtl)
   Uridine diphosphate-N-acetylgalactosamine [cytosol] ⇌ Uridine diphosphate-N-acetylgalactosamine [compartment l]
   MetaNetX MNXR105046

623. UDP Intracellular Transport (Uterus_UDPtl)
   Uridine 5'-diphosphate [cytosol] ⇌ Uridine 5'-diphosphate [compartment l]
   MetaNetX MNXR105076

624. Xylose Efflux from Lysosome (Uterus_XYLtly)
   D-Xylose [compartment l] → D-Xylose [cytosol]
   MetaNetX MNXR105270

625. "Trihexosyl Ceramide Transport, Lysosomal" (Uterus_THCRMtl)
   Trihexosylceramide (d18:1/12:0) [cytosol] → Trihexosylceramide (d18:1/12:0) [compartment l]

626. HMR_7198 (Uterus_HMR_7198), EC 2.4.1.186
   Protein-Linked Serine Residue (Glycosaminoglycan Attachment Site) [compartment l] ⇌ Protein-Linked Serine Residue (Glycosaminoglycan Attachment Site) [endoplasmic reticulum]

627. N-Acetyl-Galactosamine Lysosomal Efflux (Breast_ACGALtly)
   N-Acetylgalactosamine [compartment l] → N-Acetylgalactosamine [cytosol]
   MetaNetX MNXR95244

628. N-Acetyl-Glucosamine Lysosomal Efflux (Breast_ACGAMtly)
   N-Acetyl-D-glucosamine [compartment l] → N-Acetyl-D-glucosamine [cytosol]
   MetaNetX MNXR95252

629. Adenosine Faciliated Transport from Lysosome (Breast_ADNtl)
   Adenosine [compartment l] ⇌ Adenosine [cytosol]
   Genes: SLC29A3
   MetaNetX MNXR95460